One subsystem of AGORA2 Salmonella enterica subsp enterica serovar Montevideo str CT 02035321, a genome-scale metabolic model of Salmonella enterica subsp enterica serovar Montevideo str CT 02035321, version 2.01: 16 reactions and 17 genes.

1. arabinose-5-phosphate isomerase, EC 5.3.1.13
   D-ribulose 5-phosphate(2-) ⇌ D-Arabinose 5-phosphate  (cytosol)
   Genes: SEEM5321_RS20185
   MetaNetX MNXR300

2. altronate hydrolase, EC 4.2.1.7
   D-Altronate → 2-Dehydro-3-deoxy-D-gluconate + Water  (cytosol)
   Genes: SEEM5321_RS14030
   MetaNetX MNXR686

3. 2-dehydro-3-deoxygluconokinase, EC 2.7.1.178, 2.7.1.45
   2-Dehydro-3-deoxy-D-gluconate + ATP → 2-Dehydro-3-deoxy-D-gluconate 6-phosphate + ADP + proton  (cytosol)
   Genes: SEEM5321_RS14755

4. L-arabinose isomerase, EC 5.3.1.4
   L-arabinose ⇌ L-Ribulose  (cytosol)
   Genes: SEEM5321_RS11375
   MetaNetX MNXR5440

5. glucuronate isomerase (D-glucuronate), EC 5.3.1.12
   D-glucuronate ⇌ D-Fructuronate  (cytosol)
   Genes: SEEM5321_RS19310
   MetaNetX MNXR2849

6. Mannonate oxidoreductase, EC 1.1.1.57
   D-Mannonate + Nicotinamide adenine dinucleotide ⇌ D-Fructuronate + proton + Nicotinamide adenine dinucleotide - reduced  (cytosol)
   Genes: SEEM5321_RS05390 or SEEM5321_RS19305
   MetaNetX MNXR3421

7. glucuronate isomerase (D-galacturonate), EC 5.3.1.12
   D-Galacturonate ⇌ D-Tagaturonate  (cytosol)
   Genes: SEEM5321_RS19310
   MetaNetX MNXR84894

8. 3-keto-L-gulonate 6-phosphate decarboxylase, EC 4.1.1.85
   3-keto-L-gulonate-6-phosphate + proton → Carbon dioxide + L-Xylulose 5-phosphate  (cytosol)
   Genes: SEEM5321_RS09775
   MetaNetX MNXR3177

9. L-ribulose-5-phosphate 3-epimerase, EC 5.1.3.22, 5.-.-.-
   L-Ribulose 5-phosphate ⇌ L-Xylulose 5-phosphate  (cytosol)
   Genes: 882860.3.3151_38.peg or 882860.3.4285_38.peg or 882860.3.942_38.peg
   MetaNetX MNXR5347

10. Lacaldehyde reductase (R-propane-1,2-diol forming), NADPH, EC 1.1.1.21
   proton + (R)-lactaldehyde + Nicotinamide adenine dinucleotide phosphate - reduced ⇌ (R)-propane-1,2-diol + Nicotinamide adenine dinucleotide phosphate  (cytosol)
   Genes: SEEM5321_RS01895
   MetaNetX MNXR15079

11. D-mannonate hydrolyase, EC 4.2.1.8
   D-Mannonate → 2-Dehydro-3-deoxy-D-gluconate + Water  (cytosol)
   Genes: SEEM5321_RS19300
   MetaNetX MNXR3617

12. L-ribulose-phosphate 4-epimerase, EC 5.1.3.4
   L-Ribulose 5-phosphate ⇌ D-xylulose 5-phosphate(2-)  (cytosol)
   Genes: SEEM5321_RS11370
   MetaNetX MNXR4588

13. Rhamnulokinase, EC 2.7.1.5
   ATP + L-xylulose ⇌ ADP + proton + L-Xylulose 1-phosphate  (cytosol)
   Genes: SEEM5321_RS20865
   MetaNetX MNXR73818

14. xylose isomerase, EC 5.3.1.5
   aldehydo-D-xylose ⇌ D-xylulose  (cytosol)
   Genes: SEEM5321_RS08030
   MetaNetX MNXR93714

15. 3-Dehydro-L-gulonate:NAD+ 2-oxidoreductase, EC 1.1.1.130
   3-dehydro-L-gulonate + Nicotinamide adenine dinucleotide phosphate ⇌ (4R,5S)-4,5,6-trihydroxy-2,3-dioxohexanoate + proton + Nicotinamide adenine dinucleotide phosphate - reduced  (cytosol)
   Genes: SEEM5321_RS08070
   MetaNetX MNXR5409

16. 2,3 dioxo-L-gulonate reductase, EC 1.1.1.-
   (4R,5S)-4,5,6-trihydroxy-2,3-dioxohexanoate + proton + Nicotinamide adenine dinucleotide - reduced → 3-dehydro-L-gulonate + Nicotinamide adenine dinucleotide  (cytosol)
   Genes: SEEM5321_RS08070
   MetaNetX MNXR1722

Genes: SEEM5321_RS08070, SEEM5321_RS20185, SEEM5321_RS14030, SEEM5321_RS11375, SEEM5321_RS14755, SEEM5321_RS19310, SEEM5321_RS09775, SEEM5321_RS01895, SEEM5321_RS05390, SEEM5321_RS19305, SEEM5321_RS19300, 882860.3.3151_38.peg, 882860.3.4285_38.peg, 882860.3.942_38.peg, SEEM5321_RS11370, SEEM5321_RS20865, SEEM5321_RS08030

Subsystem: Pentose and glucuronate interconversions